A KEGG organism pathway
Organism: Vibrio paracholerae (Prokaryotes > Bacteria > other Gammaproteobacteria > Vibrio) (part 1 of 8)
Projected from a reference pathway through KEGG orthologs, so not all of it need apply to this organism.

[Reaction sequence 1]
1. Acetyl-[acyl-carrier protein] + Malonyl-[acyl-carrier protein] <=> Acetoacetyl-[acp]. Acetyl-[acyl-carrier protein] + Malonyl-[acyl-carrier protein] <=> Acetoacetyl-[acp] + CO2 + Acyl-carrier protein (R04355, EC 2.3.1.179, 2.3.1.41). Catalysed by 3-oxoacyl-[acyl-carrier-protein] synthase I: fabB (SA104470976_00707); 3-oxoacyl-[acyl-carrier-protein] synthase II: fabF (SA104470976_00794).
2. Acetoacetyl-[acp] <=> (3R)-3-Hydroxybutanoyl-[acyl-carrier protein]. (3R)-3-Hydroxybutanoyl-[acyl-carrier protein] + NADP+ <=> Acetoacetyl-[acp] + NADPH + H+ (R04533, EC 1.1.1.100). Catalysed by 3-oxoacyl-[acyl-carrier protein] reductase: fabG_2 (SA104470976_00792).
3. (3R)-3-Hydroxybutanoyl-[acyl-carrier protein] <=> But-2-enoyl-[acyl-carrier protein]. (3R)-3-Hydroxybutanoyl-[acyl-carrier protein] <=> But-2-enoyl-[acyl-carrier protein] + H2O (R04428, EC 4.2.1.59). Catalysed by 3-hydroxyacyl-[acyl-carrier protein] dehydratase / trans-2-decenoyl-[acyl-carrier protein] isomerase: fabA (SA104470976_01219); 3-hydroxyacyl-[acyl-carrier-protein] dehydratase: fabZ (SA104470976_00563).
4. But-2-enoyl-[acyl-carrier protein] <=> Butyryl-[acp]. Butyryl-[acp] + NAD+ <=> But-2-enoyl-[acyl-carrier protein] + NADH + H+ (R04429, EC 1.3.1.9). Catalysed by enoyl-[acyl-carrier protein] reductase / trans-2-enoyl-CoA reductase (NAD+): SA104470976_01461, SA104470976_03524.
5. Butyryl-[acp] + Malonyl-[acyl-carrier protein] <=> 3-Oxohexanoyl-[acp]. Butyryl-[acp] + Malonyl-[acyl-carrier protein] <=> 3-Oxohexanoyl-[acp] + CO2 + Acyl-carrier protein (R04952, EC 2.3.1.179, 2.3.1.41). Catalysed by 3-oxoacyl-[acyl-carrier-protein] synthase I: fabB; 3-oxoacyl-[acyl-carrier-protein] synthase II: fabF.
6. 3-Oxohexanoyl-[acp] <=> (3R)-3-Hydroxyhexanoyl-[acyl-carrier protein]. (3R)-3-Hydroxyhexanoyl-[acyl-carrier protein] + NADP+ <=> 3-Oxohexanoyl-[acp] + NADPH + H+ (R04953, EC 1.1.1.100). Catalysed by 3-oxoacyl-[acyl-carrier protein] reductase: fabG_2.
7. (3R)-3-Hydroxyhexanoyl-[acyl-carrier protein] <=> trans-Hex-2-enoyl-[acp]. (3R)-3-Hydroxyhexanoyl-[acyl-carrier protein] <=> trans-Hex-2-enoyl-[acp] + H2O (R04954, EC 4.2.1.59). Catalysed by 3-hydroxyacyl-[acyl-carrier protein] dehydratase / trans-2-decenoyl-[acyl-carrier protein] isomerase: fabA; 3-hydroxyacyl-[acyl-carrier-protein] dehydratase: fabZ.
8. trans-Hex-2-enoyl-[acp] <=> Hexanoyl-[acp]. Hexanoyl-[acp] + NAD+ <=> trans-Hex-2-enoyl-[acp] + NADH + H+ (R04955, EC 1.3.1.9). Catalysed by enoyl-[acyl-carrier protein] reductase / trans-2-enoyl-CoA reductase (NAD+): SA104470976_01461, SA104470976_03524.
9. Hexanoyl-[acp] + Malonyl-[acyl-carrier protein] <=> 3-Oxooctanoyl-[acp]. Hexanoyl-[acp] + Malonyl-[acyl-carrier protein] <=> 3-Oxooctanoyl-[acp] + CO2 + Acyl-carrier protein (R04957, EC 2.3.1.179, 2.3.1.41). Catalysed by 3-oxoacyl-[acyl-carrier-protein] synthase I: fabB; 3-oxoacyl-[acyl-carrier-protein] synthase II: fabF.
10. 3-Oxooctanoyl-[acp] <=> (3R)-3-Hydroxyoctanoyl-[acyl-carrier protein]. (3R)-3-Hydroxyoctanoyl-[acyl-carrier protein] + NADP+ <=> 3-Oxooctanoyl-[acp] + NADPH + H+ (R04536, EC 1.1.1.100). Catalysed by 3-oxoacyl-[acyl-carrier protein] reductase: fabG_2.
11. (3R)-3-Hydroxyoctanoyl-[acyl-carrier protein] <=> trans-Oct-2-enoyl-[acp]. (3R)-3-Hydroxyoctanoyl-[acyl-carrier protein] <=> trans-Oct-2-enoyl-[acp] + H2O (R04537, EC 4.2.1.59). Catalysed by 3-hydroxyacyl-[acyl-carrier protein] dehydratase / trans-2-decenoyl-[acyl-carrier protein] isomerase: fabA; 3-hydroxyacyl-[acyl-carrier-protein] dehydratase: fabZ.
12. trans-Oct-2-enoyl-[acp] <=> Octanoyl-[acp]. Octanoyl-[acp] + NAD+ <=> trans-Oct-2-enoyl-[acp] + NADH + H+ (R04958, EC 1.3.1.9). Catalysed by enoyl-[acyl-carrier protein] reductase / trans-2-enoyl-CoA reductase (NAD+): SA104470976_01461, SA104470976_03524.
13. Octanoyl-[acp] + Malonyl-[acyl-carrier protein] <=> 3-Oxodecanoyl-[acp]. Octanoyl-[acp] + Malonyl-[acyl-carrier protein] <=> 3-Oxodecanoyl-[acp] + CO2 + Acyl-carrier protein (R04960, EC 2.3.1.179, 2.3.1.41). Catalysed by 3-oxoacyl-[acyl-carrier-protein] synthase I: fabB; 3-oxoacyl-[acyl-carrier-protein] synthase II: fabF.
14. 3-Oxodecanoyl-[acp] <=> (3R)-3-Hydroxydecanoyl-[acyl-carrier protein]. (3R)-3-Hydroxydecanoyl-[acyl-carrier protein] + NADP+ <=> 3-Oxodecanoyl-[acp] + NADPH (R04534, EC 1.1.1.100). Catalysed by 3-oxoacyl-[acyl-carrier protein] reductase: fabG_2.
15. (3R)-3-Hydroxydecanoyl-[acyl-carrier protein] <=> trans-Dec-2-enoyl-[acp]. (3R)-3-Hydroxydecanoyl-[acyl-carrier protein] <=> trans-Dec-2-enoyl-[acp] + H2O (R04535, EC 4.2.1.59). Catalysed by 3-hydroxyacyl-[acyl-carrier protein] dehydratase / trans-2-decenoyl-[acyl-carrier protein] isomerase: fabA; 3-hydroxyacyl-[acyl-carrier-protein] dehydratase: fabZ.
16. trans-Dec-2-enoyl-[acp] <=> Decanoyl-[acp]. Decanoyl-[acp] + NAD+ <=> trans-Dec-2-enoyl-[acp] + NADH + H+ (R04961, EC 1.3.1.9). Catalysed by enoyl-[acyl-carrier protein] reductase / trans-2-enoyl-CoA reductase (NAD+): SA104470976_01461, SA104470976_03524.
17. Decanoyl-[acp] + Malonyl-[acyl-carrier protein] <=> 3-Oxododecanoyl-[acp]. Decanoyl-[acp] + Malonyl-[acyl-carrier protein] <=> 3-Oxododecanoyl-[acp] + CO2 + Acyl-carrier protein (R04963, EC 2.3.1.179, 2.3.1.41). Catalysed by 3-oxoacyl-[acyl-carrier-protein] synthase I: fabB; 3-oxoacyl-[acyl-carrier-protein] synthase II: fabF.
18. 3-Oxododecanoyl-[acp] <=> (3R)-3-Hydroxydodecanoyl-[acyl-carrier protein]. (3R)-3-Hydroxydodecanoyl-[acyl-carrier protein] + NADP+ <=> 3-Oxododecanoyl-[acp] + NADPH + H+ (R04964, EC 1.1.1.100). Catalysed by 3-oxoacyl-[acyl-carrier protein] reductase: fabG_2.
19. (3R)-3-Hydroxydodecanoyl-[acyl-carrier protein] <=> trans-Dodec-2-enoyl-[acp]. (3R)-3-Hydroxydodecanoyl-[acyl-carrier protein] <=> trans-Dodec-2-enoyl-[acp] + H2O (R04965, EC 4.2.1.59). Catalysed by 3-hydroxyacyl-[acyl-carrier protein] dehydratase / trans-2-decenoyl-[acyl-carrier protein] isomerase: fabA; 3-hydroxyacyl-[acyl-carrier-protein] dehydratase: fabZ.
20. trans-Dodec-2-enoyl-[acp] <=> Dodecanoyl-[acyl-carrier protein]. Dodecanoyl-[acyl-carrier protein] + NAD+ <=> trans-Dodec-2-enoyl-[acp] + NADH + H+ (R04724, EC 1.3.1.9). Catalysed by enoyl-[acyl-carrier protein] reductase / trans-2-enoyl-CoA reductase (NAD+): SA104470976_01461, SA104470976_03524.
21. Dodecanoyl-[acyl-carrier protein] + Malonyl-[acyl-carrier protein] <=> 3-Oxotetradecanoyl-[acp]. Dodecanoyl-[acyl-carrier protein] + Malonyl-[acyl-carrier protein] <=> 3-Oxotetradecanoyl-[acp] + CO2 + Acyl-carrier protein (R04726, EC 2.3.1.179, 2.3.1.41). Catalysed by 3-oxoacyl-[acyl-carrier-protein] synthase I: fabB; 3-oxoacyl-[acyl-carrier-protein] synthase II: fabF.
22. 3-Oxotetradecanoyl-[acp] <=> (3R)-3-Hydroxytetradecanoyl-[acyl-carrier protein]. (3R)-3-Hydroxytetradecanoyl-[acyl-carrier protein] + NADP+ <=> 3-Oxotetradecanoyl-[acp] + NADPH + H+ (R04566, EC 1.1.1.100). Catalysed by 3-oxoacyl-[acyl-carrier protein] reductase: fabG_2.
23. (3R)-3-Hydroxytetradecanoyl-[acyl-carrier protein] <=> trans-Tetradec-2-enoyl-[acp]. (3R)-3-Hydroxytetradecanoyl-[acyl-carrier protein] <=> trans-Tetradec-2-enoyl-[acp] + H2O (R04568, EC 4.2.1.59). Catalysed by 3-hydroxyacyl-[acyl-carrier protein] dehydratase / trans-2-decenoyl-[acyl-carrier protein] isomerase: fabA; 3-hydroxyacyl-[acyl-carrier-protein] dehydratase: fabZ.
24. trans-Tetradec-2-enoyl-[acp] <=> Tetradecanoyl-[acp]. Tetradecanoyl-[acp] + NAD+ <=> trans-Tetradec-2-enoyl-[acp] + NADH + H+ (R04966, EC 1.3.1.9). Catalysed by enoyl-[acyl-carrier protein] reductase / trans-2-enoyl-CoA reductase (NAD+): SA104470976_01461, SA104470976_03524.
25. Tetradecanoyl-[acp] + Malonyl-[acyl-carrier protein] <=> 3-Oxohexadecanoyl-[acp]. Tetradecanoyl-[acp] + Malonyl-[acyl-carrier protein] <=> 3-Oxohexadecanoyl-[acp] + CO2 + Acyl-carrier protein (R04968, EC 2.3.1.179, 2.3.1.41). Catalysed by 3-oxoacyl-[acyl-carrier-protein] synthase I: fabB; 3-oxoacyl-[acyl-carrier-protein] synthase II: fabF.
26. 3-Oxohexadecanoyl-[acp] <=> (3R)-3-Hydroxypalmitoyl-[acyl-carrier protein]. (3R)-3-Hydroxypalmitoyl-[acyl-carrier protein] + NADP+ <=> 3-Oxohexadecanoyl-[acp] + NADPH + H+ (R04543, EC 1.1.1.100). Catalysed by 3-oxoacyl-[acyl-carrier protein] reductase: fabG_2.
27. (3R)-3-Hydroxypalmitoyl-[acyl-carrier protein] <=> trans-Hexadec-2-enoyl-[acp]. (3R)-3-Hydroxypalmitoyl-[acyl-carrier protein] <=> trans-Hexadec-2-enoyl-[acp] + H2O (R04544, EC 4.2.1.59). Catalysed by 3-hydroxyacyl-[acyl-carrier protein] dehydratase / trans-2-decenoyl-[acyl-carrier protein] isomerase: fabA; 3-hydroxyacyl-[acyl-carrier-protein] dehydratase: fabZ.
28. trans-Hexadec-2-enoyl-[acp] <=> Hexadecanoyl-[acp]. Hexadecanoyl-[acp] + NAD+ <=> trans-Hexadec-2-enoyl-[acp] + NADH + H+ (R04969, EC 1.3.1.9). Catalysed by enoyl-[acyl-carrier protein] reductase / trans-2-enoyl-CoA reductase (NAD+): SA104470976_01461, SA104470976_03524.

[Reaction sequence 2 (genes listed for only part of it)]
1. Palmitoyl-CoA <=> trans-Hexadec-2-enoyl-CoA. Palmitoyl-CoA + FAD <=> trans-Hexadec-2-enoyl-CoA + FADH2 (R01279, EC 1.3.99.-). Catalysed by acyl-CoA dehydrogenase: SA104470976_00580, SA104470976_01462.
2. trans-Hexadec-2-enoyl-CoA <=> (S)-3-Hydroxyhexadecanoyl-CoA. (S)-3-Hydroxyhexadecanoyl-CoA <=> trans-Hexadec-2-enoyl-CoA + H2O (R04738, EC 4.2.1.17). Catalysed by 3-hydroxyacyl-CoA dehydrogenase / enoyl-CoA hydratase / 3-hydroxybutyryl-CoA epimerase: fadJ (SA104470976_01724); 3-hydroxyacyl-CoA dehydrogenase / enoyl-CoA hydratase / 3-hydroxybutyryl-CoA epimerase / enoyl-CoA isomerase: fadB (SA104470976_02692).
3. (S)-3-Hydroxyhexadecanoyl-CoA <=> 3-Oxopalmitoyl-CoA. (S)-3-Hydroxyhexadecanoyl-CoA + NAD+ <=> 3-Oxopalmitoyl-CoA + NADH + H+ (R04737, EC 1.1.1.35). Catalysed by 3-hydroxyacyl-CoA dehydrogenase / enoyl-CoA hydratase / 3-hydroxybutyryl-CoA epimerase: fadJ; 3-hydroxyacyl-CoA dehydrogenase / enoyl-CoA hydratase / 3-hydroxybutyryl-CoA epimerase / enoyl-CoA isomerase: fadB.
4. 3-Oxopalmitoyl-CoA <=> Tetradecanoyl-CoA + Acetyl-CoA. Tetradecanoyl-CoA + Acetyl-CoA <=> CoA + 3-Oxopalmitoyl-CoA (R03991, EC 2.3.1.16). Catalysed by acetyl-CoA acyltransferase: fadI (SA104470976_01725), fadA (SA104470976_02693).
5. Tetradecanoyl-CoA <=> trans-Tetradec-2-enoyl-CoA. Tetradecanoyl-CoA + FAD <=> trans-Tetradec-2-enoyl-CoA + FADH2 (R03990, EC 1.3.99.-). Catalysed by acyl-CoA dehydrogenase: SA104470976_00580, SA104470976_01462.
6. trans-Tetradec-2-enoyl-CoA <=> (S)-3-Hydroxytetradecanoyl-CoA. (S)-3-Hydroxytetradecanoyl-CoA <=> trans-Tetradec-2-enoyl-CoA + H2O (R04740, EC 4.2.1.17). Catalysed by 3-hydroxyacyl-CoA dehydrogenase / enoyl-CoA hydratase / 3-hydroxybutyryl-CoA epimerase: fadJ; 3-hydroxyacyl-CoA dehydrogenase / enoyl-CoA hydratase / 3-hydroxybutyryl-CoA epimerase / enoyl-CoA isomerase: fadB.
7. (S)-3-Hydroxytetradecanoyl-CoA <=> 3-Oxotetradecanoyl-CoA. (S)-3-Hydroxytetradecanoyl-CoA + NAD+ <=> 3-Oxotetradecanoyl-CoA + NADH (R04739, EC 1.1.1.35). Catalysed by 3-hydroxyacyl-CoA dehydrogenase / enoyl-CoA hydratase / 3-hydroxybutyryl-CoA epimerase: fadJ; 3-hydroxyacyl-CoA dehydrogenase / enoyl-CoA hydratase / 3-hydroxybutyryl-CoA epimerase / enoyl-CoA isomerase: fadB.
8. 3-Oxotetradecanoyl-CoA <=> Lauroyl-CoA + Acetyl-CoA. Lauroyl-CoA + Acetyl-CoA <=> CoA + 3-Oxotetradecanoyl-CoA (R03858, EC 2.3.1.16). Catalysed by acetyl-CoA acyltransferase: fadI, fadA.
9. Lauroyl-CoA <=> 2-trans-Dodecenoyl-CoA. Lauroyl-CoA + FAD <=> 2-trans-Dodecenoyl-CoA + FADH2 (R03857, EC 1.3.99.-). Catalysed by acyl-CoA dehydrogenase: SA104470976_00580, SA104470976_01462.
10. 2-trans-Dodecenoyl-CoA <=> (S)-3-Hydroxydodecanoyl-CoA. (S)-3-Hydroxydodecanoyl-CoA <=> 2-trans-Dodecenoyl-CoA + H2O (R04170, EC 4.2.1.17). Catalysed by 3-hydroxyacyl-CoA dehydrogenase / enoyl-CoA hydratase / 3-hydroxybutyryl-CoA epimerase: fadJ; 3-hydroxyacyl-CoA dehydrogenase / enoyl-CoA hydratase / 3-hydroxybutyryl-CoA epimerase / enoyl-CoA isomerase: fadB.
11. (S)-3-Hydroxydodecanoyl-CoA <=> 3-Oxododecanoyl-CoA. (S)-3-Hydroxydodecanoyl-CoA + NAD+ <=> 3-Oxododecanoyl-CoA + NADH + H+ (R04741, EC 1.1.1.35). Catalysed by 3-hydroxyacyl-CoA dehydrogenase / enoyl-CoA hydratase / 3-hydroxybutyryl-CoA epimerase: fadJ; 3-hydroxyacyl-CoA dehydrogenase / enoyl-CoA hydratase / 3-hydroxybutyryl-CoA epimerase / enoyl-CoA isomerase: fadB.
12. 3-Oxododecanoyl-CoA <=> Decanoyl-CoA + Acetyl-CoA. Decanoyl-CoA + Acetyl-CoA <=> CoA + 3-Oxododecanoyl-CoA (R04742, EC 2.3.1.16). Catalysed by acetyl-CoA acyltransferase: fadI, fadA.
13. Decanoyl-CoA <=> trans-Dec-2-enoyl-CoA. Decanoyl-CoA + FAD <=> trans-Dec-2-enoyl-CoA + FADH2 (R04754, EC 1.3.99.-). Catalysed by acyl-CoA dehydrogenase: SA104470976_00580, SA104470976_01462.
14. trans-Dec-2-enoyl-CoA <=> (S)-Hydroxydecanoyl-CoA. (S)-Hydroxydecanoyl-CoA <=> trans-Dec-2-enoyl-CoA + H2O (R04744, EC 4.2.1.17). Catalysed by 3-hydroxyacyl-CoA dehydrogenase / enoyl-CoA hydratase / 3-hydroxybutyryl-CoA epimerase: fadJ; 3-hydroxyacyl-CoA dehydrogenase / enoyl-CoA hydratase / 3-hydroxybutyryl-CoA epimerase / enoyl-CoA isomerase: fadB.
15. (S)-Hydroxydecanoyl-CoA <=> 3-Oxodecanoyl-CoA. Reaction R04743. No gene is listed for this step.
16. 3-Oxodecanoyl-CoA <=> Octanoyl-CoA + Acetyl-CoA. Octanoyl-CoA + Acetyl-CoA <=> CoA + 3-Oxodecanoyl-CoA (R03778, EC 2.3.1.16). Catalysed by acetyl-CoA acyltransferase: fadI, fadA.
17. Octanoyl-CoA <=> trans-Oct-2-enoyl-CoA. Octanoyl-CoA + FAD <=> trans-Oct-2-enoyl-CoA + FADH2 (R03777, EC 1.3.99.-). Catalysed by acyl-CoA dehydrogenase: SA104470976_00580, SA104470976_01462.
18. trans-Oct-2-enoyl-CoA <=> (S)-3-Hydroxyoctanoyl-CoA. (S)-3-Hydroxyoctanoyl-CoA <=> trans-Oct-2-enoyl-CoA + H2O (R04746, EC 4.2.1.17). Catalysed by 3-hydroxyacyl-CoA dehydrogenase / enoyl-CoA hydratase / 3-hydroxybutyryl-CoA epimerase: fadJ; 3-hydroxyacyl-CoA dehydrogenase / enoyl-CoA hydratase / 3-hydroxybutyryl-CoA epimerase / enoyl-CoA isomerase: fadB.
19. (S)-3-Hydroxyoctanoyl-CoA <=> 3-Oxooctanoyl-CoA. (S)-3-Hydroxyoctanoyl-CoA + NAD+ <=> 3-Oxooctanoyl-CoA + NADH + H+ (R04745, EC 1.1.1.35). Catalysed by 3-hydroxyacyl-CoA dehydrogenase / enoyl-CoA hydratase / 3-hydroxybutyryl-CoA epimerase: fadJ; 3-hydroxyacyl-CoA dehydrogenase / enoyl-CoA hydratase / 3-hydroxybutyryl-CoA epimerase / enoyl-CoA isomerase: fadB.
20. 3-Oxooctanoyl-CoA <=> Hexanoyl-CoA + Acetyl-CoA. Hexanoyl-CoA + Acetyl-CoA <=> CoA + 3-Oxooctanoyl-CoA (R04747, EC 2.3.1.16). Catalysed by acetyl-CoA acyltransferase: fadI, fadA.
21. Hexanoyl-CoA <=> trans-Hex-2-enoyl-CoA. Hexanoyl-CoA + FAD <=> trans-Hex-2-enoyl-CoA + FADH2 (R04751, EC 1.3.99.-). Catalysed by acyl-CoA dehydrogenase: SA104470976_00580, SA104470976_01462.
22. trans-Hex-2-enoyl-CoA <=> (S)-Hydroxyhexanoyl-CoA. (S)-Hydroxyhexanoyl-CoA <=> trans-Hex-2-enoyl-CoA + H2O (R04749, EC 4.2.1.17). Catalysed by 3-hydroxyacyl-CoA dehydrogenase / enoyl-CoA hydratase / 3-hydroxybutyryl-CoA epimerase: fadJ; 3-hydroxyacyl-CoA dehydrogenase / enoyl-CoA hydratase / 3-hydroxybutyryl-CoA epimerase / enoyl-CoA isomerase: fadB.
23. (S)-Hydroxyhexanoyl-CoA <=> 3-Oxohexanoyl-CoA. (S)-Hydroxyhexanoyl-CoA + NAD+ <=> 3-Oxohexanoyl-CoA + NADH + H+ (R04748, EC 1.1.1.35). Catalysed by 3-hydroxyacyl-CoA dehydrogenase / enoyl-CoA hydratase / 3-hydroxybutyryl-CoA epimerase: fadJ; 3-hydroxyacyl-CoA dehydrogenase / enoyl-CoA hydratase / 3-hydroxybutyryl-CoA epimerase / enoyl-CoA isomerase: fadB.
24. 3-Oxohexanoyl-CoA <=> Butanoyl-CoA + Acetyl-CoA. Acetyl-CoA + Butanoyl-CoA <=> CoA + 3-Oxohexanoyl-CoA (R01177, EC 2.3.1.16, 2.3.1.9). Catalysed by acetyl-CoA C-acetyltransferase: thlA (SA104470976_03444); acetyl-CoA acyltransferase: fadI, fadA.
25. Butanoyl-CoA <=> Crotonoyl-CoA. Butanoyl-CoA + FAD <=> FADH2 + Crotonoyl-CoA (R01175, EC 1.3.99.-). Catalysed by acyl-CoA dehydrogenase: SA104470976_00580, SA104470976_01462.
26. Crotonoyl-CoA <=> (S)-3-Hydroxybutanoyl-CoA. (S)-3-Hydroxybutanoyl-CoA <=> Crotonoyl-CoA + H2O (R03026, EC 4.2.1.17). Catalysed by 3-hydroxyacyl-CoA dehydrogenase / enoyl-CoA hydratase / 3-hydroxybutyryl-CoA epimerase: fadJ; 3-hydroxyacyl-CoA dehydrogenase / enoyl-CoA hydratase / 3-hydroxybutyryl-CoA epimerase / enoyl-CoA isomerase: fadB.
27. (S)-3-Hydroxybutanoyl-CoA <=> Acetoacetyl-CoA. (S)-3-Hydroxybutanoyl-CoA + NAD+ <=> Acetoacetyl-CoA + NADH + H+ (R01975, EC 1.1.1.35). Catalysed by 3-hydroxyacyl-CoA dehydrogenase / enoyl-CoA hydratase / 3-hydroxybutyryl-CoA epimerase: fadJ; 3-hydroxyacyl-CoA dehydrogenase / enoyl-CoA hydratase / 3-hydroxybutyryl-CoA epimerase / enoyl-CoA isomerase: fadB.
28. Acetoacetyl-CoA <=> Acetyl-CoA. 2 Acetyl-CoA <=> CoA + Acetoacetyl-CoA (R00238, EC 2.3.1.16, 2.3.1.9). Catalysed by acetyl-CoA C-acetyltransferase: thlA; acetyl-CoA acyltransferase: fadI, fadA.

[Reaction sequence 3]
1. 5-Phospho-alpha-D-ribose 1-diphosphate + L-Glutamine <=> 5-Phosphoribosylamine. 5-Phosphoribosylamine + Diphosphate + L-Glutamate <=> L-Glutamine + 5-Phospho-alpha-D-ribose 1-diphosphate + H2O (R01072, EC 2.4.2.14). Catalysed by amidophosphoribosyltransferase: purF (SA104470976_01768).
2. 5-Phosphoribosylamine <=> 5'-Phosphoribosylglycinamide. ATP + 5-Phosphoribosylamine + Glycine <=> ADP + Orthophosphate + 5'-Phosphoribosylglycinamide (R04144, EC 6.3.4.13). Catalysed by phosphoribosylamine---glycine ligase: purD (SA104470976_02463).
3. 5'-Phosphoribosylglycinamide <=> 5'-Phosphoribosyl-N-formylglycinamide. 10-Formyltetrahydrofolate + 5'-Phosphoribosylglycinamide <=> Tetrahydrofolate + 5'-Phosphoribosyl-N-formylglycinamide (R04325, EC 2.1.2.2). Catalysed by phosphoribosylglycinamide formyltransferase 1: purN (SA104470976_00583). Alternatively: Formate + ATP + 5'-Phosphoribosylglycinamide <=> ADP + Orthophosphate + 5'-Phosphoribosyl-N-formylglycinamide (R06974, EC 6.3.1.21). Catalysed by phosphoribosylglycinamide formyltransferase 2: purT (SA104470976_00978).
4. 5'-Phosphoribosyl-N-formylglycinamide <=> 2-(Formamido)-N1-(5'-phosphoribosyl)acetamidine. ATP + 5'-Phosphoribosyl-N-formylglycinamide + L-Glutamine + H2O <=> ADP + Orthophosphate + 2-(Formamido)-N1-(5'-phosphoribosyl)acetamidine + L-Glutamate (R04463, EC 6.3.5.3). Catalysed by phosphoribosylformylglycinamidine synthase: purL (SA104470976_01894).
5. 2-(Formamido)-N1-(5'-phosphoribosyl)acetamidine <=> Aminoimidazole ribotide. ATP + 2-(Formamido)-N1-(5'-phosphoribosyl)acetamidine <=> ADP + Orthophosphate + Aminoimidazole ribotide (R04208, EC 6.3.3.1). Catalysed by phosphoribosylformylglycinamidine cyclo-ligase: purM (SA104470976_00584).
6. Aminoimidazole ribotide <=> 5-Carboxyamino-1-(5-phospho-D-ribosyl)imidazole. ATP + Aminoimidazole ribotide + HCO3- <=> ADP + Orthophosphate + 5-Carboxyamino-1-(5-phospho-D-ribosyl)imidazole (R07404, EC 6.3.4.18). Catalysed by 5-(carboxyamino)imidazole ribonucleotide synthase: purK (SA104470976_00068).
7. 5-Carboxyamino-1-(5-phospho-D-ribosyl)imidazole <=> 1-(5-Phospho-D-ribosyl)-5-amino-4-imidazolecarboxylate (R07405, EC 5.4.99.18). Catalysed by 5-(carboxyamino)imidazole ribonucleotide mutase: purE (SA104470976_00069).
8. 1-(5-Phospho-D-ribosyl)-5-amino-4-imidazolecarboxylate <=> 1-(5'-Phosphoribosyl)-5-amino-4-(N-succinocarboxamide)-imidazole. ATP + 1-(5-Phospho-D-ribosyl)-5-amino-4-imidazolecarboxylate + L-Aspartate <=> ADP + Orthophosphate + 1-(5'-Phosphoribosyl)-5-amino-4-(N-succinocarboxamide)-imidazole (R04591, EC 6.3.2.6). Catalysed by phosphoribosylaminoimidazole-succinocarboxamide synthase: purC (SA104470976_00940).
9. 1-(5'-Phosphoribosyl)-5-amino-4-(N-succinocarboxamide)-imidazole <=> 1-(5'-Phosphoribosyl)-5-amino-4-imidazolecarboxamide. 1-(5'-Phosphoribosyl)-5-amino-4-(N-succinocarboxamide)-imidazole <=> Fumarate + 1-(5'-Phosphoribosyl)-5-amino-4-imidazolecarboxamide (R04559, EC 4.3.2.2). Catalysed by adenylosuccinate lyase: purB (SA104470976_00874).
10. 1-(5'-Phosphoribosyl)-5-amino-4-imidazolecarboxamide <=> 1-(5'-Phosphoribosyl)-5-formamido-4-imidazolecarboxamide. 10-Formyltetrahydrofolate + 1-(5'-Phosphoribosyl)-5-amino-4-imidazolecarboxamide <=> Tetrahydrofolate + 1-(5'-Phosphoribosyl)-5-formamido-4-imidazolecarboxamide (R04560, EC 2.1.2.3). Catalysed by phosphoribosylaminoimidazolecarboxamide formyltransferase / IMP cyclohydrolase: purH (SA104470976_02462).
11. 1-(5'-Phosphoribosyl)-5-formamido-4-imidazolecarboxamide <=> IMP. IMP + H2O <=> 1-(5'-Phosphoribosyl)-5-formamido-4-imidazolecarboxamide (R01127, EC 3.5.4.10). Catalysed by phosphoribosylaminoimidazolecarboxamide formyltransferase / IMP cyclohydrolase: purH.

[Reaction sequence 4]
1. beta-D-Glucose 6-phosphate <=> D-Glucono-1,5-lactone 6-phosphate. beta-D-Glucose 6-phosphate + NADP+ <=> D-Glucono-1,5-lactone 6-phosphate + NADPH + H+ (R02736, EC 1.1.1.363, 1.1.1.49). Catalysed by glucose-6-phosphate 1-dehydrogenase: zwf (SA104470976_03617). Alternatively: beta-D-Glucose 6-phosphate + NAD+ <=> D-Glucono-1,5-lactone 6-phosphate + NADH + H+ (R10907, EC 1.1.1.363). Catalysed by glucose-6-phosphate 1-dehydrogenase: zwf.
2. D-Glucono-1,5-lactone 6-phosphate <=> 6-Phospho-D-gluconate. D-Glucono-1,5-lactone 6-phosphate + H2O <=> 6-Phospho-D-gluconate (R02035, EC 3.1.1.31). Catalysed by 6-phosphogluconolactonase: pgl (SA104470976_03618).
3. 6-Phospho-D-gluconate <=> D-Ribulose 5-phosphate. 6-Phospho-D-gluconate + NADP+ <=> D-Ribulose 5-phosphate + CO2 + NADPH + H+ (R01528, EC 1.1.1.44). Catalysed by 6-phosphogluconate dehydrogenase: yqjI (SA104470976_03619). Alternatively: 6-Phospho-D-gluconate + NAD+ <=> D-Ribulose 5-phosphate + CO2 + NADH + H+ (R10221, EC 1.1.1.343). Catalysed by 6-phosphogluconate dehydrogenase: yqjI.
4. D-Ribulose 5-phosphate <=> D-Xylulose 5-phosphate (R01529, EC 5.1.3.1). Catalysed by ribulose-phosphate 3-epimerase: rpe (SA104470976_00205).
5. From the product of step 3: D-Ribulose 5-phosphate <=> D-Ribose 5-phosphate. D-Ribose 5-phosphate <=> D-Ribulose 5-phosphate (R01056, EC 5.3.1.6). Catalysed by ribose 5-phosphate isomerase A: rpiA (SA104470976_00348).
6. D-Ribose 5-phosphate + D-Xylulose 5-phosphate <=> Sedoheptulose 7-phosphate + D-Glyceraldehyde 3-phosphate. Sedoheptulose 7-phosphate + D-Glyceraldehyde 3-phosphate <=> D-Ribose 5-phosphate + D-Xylulose 5-phosphate (R01641, EC 2.2.1.1). Catalysed by transketolase: tktA-1_1 (SA104470976_02227), tktA-1_2 (SA104470976_03393).
7. Sedoheptulose 7-phosphate + D-Glyceraldehyde 3-phosphate <=> D-Erythrose 4-phosphate + D-Fructose 6-phosphate (R08575, EC 2.2.1.2). Catalysed by transaldolase: tal (SA104470976_03392).
8. D-Erythrose 4-phosphate + D-Xylulose 5-phosphate <=> D-Fructose 6-phosphate + D-Glyceraldehyde 3-phosphate. D-Fructose 6-phosphate + D-Glyceraldehyde 3-phosphate <=> D-Erythrose 4-phosphate + D-Xylulose 5-phosphate (R01067, EC 2.2.1.1). Catalysed by transketolase: tktA-1_1, tktA-1_2.
9. D-Fructose 6-phosphate <=> alpha-D-Glucose 6-phosphate. alpha-D-Glucose 6-phosphate <=> D-Fructose 6-phosphate (R13199, EC 5.3.1.9). Catalysed by glucose-6-phosphate isomerase: pgi (SA104470976_02343).
10. alpha-D-Glucose 6-phosphate <=> beta-D-Glucose 6-phosphate (R02739, EC 5.1.3.15, 5.3.1.9). Catalysed by glucose-6-phosphate 1-epimerase: yeaD (SA104470976_01703); glucose-6-phosphate isomerase: pgi.

[Reaction sequence 5]
1. Acetyl-CoA + Oxaloacetate <=> Citrate. Citrate + CoA <=> Acetyl-CoA + H2O + Oxaloacetate (R00351, EC 2.3.3.1, 2.3.3.5). Catalysed by citrate synthase: gltA (SA104470976_00722); 2-methylcitrate synthase: prpC (SA104470976_01085).
2. Citrate <=> Isocitrate. Citrate <=> cis-Aconitate + H2O (R01325, EC 4.2.1.3). Catalysed by aconitate hydratase 2 / 2-methylisocitrate dehydratase: acnB (SA104470976_02124). Then: Isocitrate <=> cis-Aconitate + H2O (R01900, EC 4.2.1.3). Catalysed by aconitate hydratase 2 / 2-methylisocitrate dehydratase: acnB. Alternatively: Citrate <=> Isocitrate (R01324, EC 4.2.1.3). Catalysed by aconitate hydratase 2 / 2-methylisocitrate dehydratase: acnB.
3. Isocitrate <=> 2-Oxoglutarate. Isocitrate + NADP+ <=> Oxalosuccinate + NADPH + H+ (R01899, EC 1.1.1.42). Catalysed by isocitrate dehydrogenase: icd2 (SA104470976_00893). Then: Oxalosuccinate <=> 2-Oxoglutarate + CO2 (R00268, EC 1.1.1.42). Catalysed by isocitrate dehydrogenase: icd2. Alternatively: Isocitrate + NADP+ <=> 2-Oxoglutarate + CO2 + NADPH + H+ (R00267, EC 1.1.1.42). Catalysed by isocitrate dehydrogenase: icd2.
4. 2-Oxoglutarate + Enzyme N6-(lipoyl)lysine => [Dihydrolipoyllysine-residue succinyltransferase] S-succinyldihydrolipoyllysine. 2-Oxoglutarate + Thiamin diphosphate <=> 3-Carboxy-1-hydroxypropyl-ThPP + CO2 (R00621, EC 1.2.4.2). Catalysed by 2-oxoglutarate dehydrogenase E1 component: sucA (SA104470976_00727). Then: 3-Carboxy-1-hydroxypropyl-ThPP + Enzyme N6-(lipoyl)lysine <=> [Dihydrolipoyllysine-residue succinyltransferase] S-succinyldihydrolipoyllysine + Thiamin diphosphate (R03316, EC 1.2.4.2). Catalysed by 2-oxoglutarate dehydrogenase E1 component: sucA. Alternatively: 2-Oxoglutarate + Enzyme N6-(lipoyl)lysine <=> [Dihydrolipoyllysine-residue succinyltransferase] S-succinyldihydrolipoyllysine + CO2 (R01700, EC 1.2.4.2). Catalysed by 2-oxoglutarate dehydrogenase E1 component: sucA.
5. [Dihydrolipoyllysine-residue succinyltransferase] S-succinyldihydrolipoyllysine => Succinyl-CoA + Enzyme N6-(dihydrolipoyl)lysine. Succinyl-CoA + Enzyme N6-(dihydrolipoyl)lysine <=> CoA + [Dihydrolipoyllysine-residue succinyltransferase] S-succinyldihydrolipoyllysine (R02570, EC 2.3.1.61). Catalysed by 2-oxoglutarate dehydrogenase E2 component (dihydrolipoamide succinyltransferase): sucB (SA104470976_00728).
6. Enzyme N6-(dihydrolipoyl)lysine <=> Enzyme N6-(lipoyl)lysine. Enzyme N6-(dihydrolipoyl)lysine + NAD+ <=> Enzyme N6-(lipoyl)lysine + NADH + H+ (R07618, EC 1.8.1.4). Catalysed by dihydrolipoyl dehydrogenase: lpd (SA104470976_00192), lpdA (SA104470976_00415).
7. Succinyl-CoA <=> Succinate. ATP + Succinate + CoA <=> ADP + Orthophosphate + Succinyl-CoA (R00405, EC 6.2.1.5). Catalysed by succinyl-CoA synthetase alpha subunit: sucD (SA104470976_00730); succinyl-CoA synthetase beta subunit: sucC (SA104470976_00729).
8. Succinate <=> Fumarate. Quinone + Succinate <=> Hydroquinone + Fumarate (R02164, EC 1.3.5.1). Catalysed by succinate dehydrogenase flavoprotein subunit: sdhA (SA104470976_00725); succinate dehydrogenase iron-sulfur subunit: sdhB (SA104470976_00726); succinate dehydrogenase cytochrome b subunit: sdhC (SA104470976_00723); succinate dehydrogenase membrane anchor subunit: sdhD (SA104470976_00724); succinate dehydrogenase flavoprotein subunit: frdA (SA104470976_00178); succinate dehydrogenase iron-sulfur subunit: frdB (SA104470976_00177); succinate dehydrogenase subunit C: frdC (SA104470976_00176); succinate dehydrogenase subunit D: frdD (SA104470976_00175).
9. Fumarate <=> (S)-Malate. (S)-Malate <=> Fumarate + H2O (R01082, EC 4.2.1.2). Catalysed by fumarate hydratase, class I: fumB (SA104470976_01052); fumarate hydratase, class II: fumC (SA104470976_01305).
10. (S)-Malate <=> Oxaloacetate. (S)-Malate + NAD+ <=> Oxaloacetate + NADH + H+ (R00342, EC 1.1.1.37). Catalysed by malate dehydrogenase: mdh (SA104470976_02279).

[Reaction sequence 6]
1. Pyruvate <=> (S)-2-Acetolactate. (S)-2-Acetolactate + CO2 <=> 2 Pyruvate (R00226, EC 2.2.1.6). Catalysed by acetolactate synthase I/II/III large subunit: ilvG (SA104470976_00022), ilvI_2 (SA104470976_00344), budB (SA104470976_01315); acetolactate synthase I/III small subunit: ilvH (SA104470976_00345); acetolactate synthase II small subunit: ilvM (SA104470976_00021).
2. (S)-2-Acetolactate <=> 3-Hydroxy-3-methyl-2-oxobutanoic acid (R05071, EC 1.1.1.86). Catalysed by ketol-acid reductoisomerase: ilvC (SA104470976_02573).
3. 3-Hydroxy-3-methyl-2-oxobutanoic acid => (R)-2,3-Dihydroxy-3-methylbutanoate. (R)-2,3-Dihydroxy-3-methylbutanoate + NADP+ <=> 3-Hydroxy-3-methyl-2-oxobutanoic acid + NADPH + H+ (R04440, EC 1.1.1.86). Catalysed by ketol-acid reductoisomerase: ilvC.
- Alternative to steps 2-3: (S)-2-Acetolactate => (R)-2,3-Dihydroxy-3-methylbutanoate. (R)-2,3-Dihydroxy-3-methylbutanoate + NADP+ <=> (S)-2-Acetolactate + NADPH + H+ (R04439, EC 1.1.1.86). Catalysed by ketol-acid reductoisomerase: ilvC.
4. (R)-2,3-Dihydroxy-3-methylbutanoate <=> 3-Methyl-2-oxobutanoic acid. (R)-2,3-Dihydroxy-3-methylbutanoate <=> 3-Methyl-2-oxobutanoic acid + H2O (R04441, EC 4.2.1.9). Catalysed by dihydroxy-acid dehydratase: ilvD (SA104470976_00018).
5. 3-Methyl-2-oxobutanoic acid <=> L-Valine. L-Valine + 2-Oxoglutarate <=> 3-Methyl-2-oxobutanoic acid + L-Glutamate (R01214, EC 2.6.1.42). Catalysed by branched-chain amino acid aminotransferase: ilvE_1 (SA104470976_00019), ilvE_2 (SA104470976_00020).

The pathway described above: Metabolic pathways - Vibrio paracholerae
KEGG pathway vpl01100
Class: Pathway map
